Cofactor and Prosthetic Group Biosynthesis in an organism or community that the file does not name
Subsystem of NdisplodereJUm2807 (maureencarey/paradigm), a genome-scale metabolic model of an organism or community that the file does not name. It holds 32 reactions and 34 genes.
The model file names no subsystems; reactions are grouped by the subsystem or pathway that their identifiers have in BiGG, VMH, KEGG or MetaCyc, so a group may be only a fragment of its pathway.

reaction | equation | compartment | EC | gene rule | PMID
Erythrose 4-phosphate dehydrogenase | D-Erythrose 4-phosphate + H2O + NAD+ => 4-Phospho-D-erythronate + 2 H+ + NADH | cytoplasm | 1.2.1.72 | NEDG_00065-t36_1-p1 | -
Glutamyl-tRNA synthetase | ATP + L-Glutamate + TRNA (Glu) => AMP + L-Glutamyl-tRNA(Glu) + Diphosphate | cytoplasm | 6.1.1.24, 6.1.1.17 | NEDG_00780-t36_1-p1 | -
Glutathione oxidoreductase | Oxidized glutathione + H+ + NADPH => 2 Reduced glutathione + NADP+ | cytoplasm | 1.8.1.7 | NEDG_00932-t36_1-p1 or NEDG_01470 or NEDG_00931-t36_1-p1 | -
Formaldehyde glutathione ligase (spontaneous) | Formaldehyde + Reduced glutathione => Hydroxymethylglutathione | cytoplasm | 4.4.1.22 | NEDG_01268 | -
Molybdopterin synthase sulfurylase | ATP + H+ + MoaD Protein with carboxylate => MoaD Protein with bound AMP + Diphosphate | cytoplasm | - | NEDG_00299-t36_1-p1 | -
MoaD sulfuration (nadh, assumed) | IscS with bound sulfur + MoaD Protein with bound AMP + NADH => AMP + IscS sulfur acceptor protein + MoaD Protein with thiocarboxylate + NAD+ | cytoplasm | - | NEDG_01634-t36_1-p1 | -
ISC Cysteine desulfuration | L-Cysteine + IscS sulfur acceptor protein => L-Alanine + IscS with bound sulfur | cytoplasm | - | NEDG_01634-t36_1-p1 | -
8-amino-7-oxononanoate synthase | L-Alanine + H+ + Pimeloyl-CoA => 8-Amino-7-oxononanoate + CO2 + CoA | cytoplasm | 2.3.1.47 | NEDG_00966-t36_1-p1 | -
Alanine transaminase | L-Alanine + Pyridoxal 5'-phosphate => Pyridoxamine 5'-phosphate + Pyruvate | cytoplasm | - | NEDG_00930-t36_1-p1 | -
ISC [2Fe-2S] Synthesis | FADH2 + 2 Fe2+ + 2 IscS with bound sulfur + IscU scaffold protein => FAD + 6 H+ + 2 IscS sulfur acceptor protein + IscU with bound [2Fe-2S] cluster | cytoplasm | - | (NEDG_00200-t36_1-p1 and NEDG_01634-t36_1-p1) or NEDG_00200-t36_1-p1 or NEDG_01634-t36_1-p1 | -
ISC [2Fe-2S] Synthesis II | FADH2 + 2 Fe2+ + 2 IscS with bound sulfur + IscU with bound [2Fe-2S] cluster => FAD + 6 H+ + 2 IscS sulfur acceptor protein + IscU with two bound [2Fe-2S] clusters | cytoplasm | - | (NEDG_00200-t36_1-p1 and NEDG_01634-t36_1-p1) or NEDG_00200-t36_1-p1 or NEDG_01634-t36_1-p1 | -
ISC [4Fe-4S] Reduction | FADH2 + 2 H+ + IscU with two bound [2Fe-2S] clusters => FAD + IscU with bound [4Fe-4S] cluster | cytoplasm | - | NEDG_00200-t36_1-p1 | -
ISC [4Fe-4S] Transfer | 4 H+ + IscU with bound [4Fe-4S] cluster => [4Fe-4S] iron-sulfur cluster + IscU scaffold protein | cytoplasm | - | NEDG_00200-t36_1-p1 | -
ISC [2Fe-2S] regeneration | [2Fe-1S] desulfurated iron-sulfur cluster + IscS with bound sulfur + IscU scaffold protein => 4 H+ + IscS sulfur acceptor protein + IscU with bound [2Fe-2S] cluster | cytoplasm | - | (NEDG_00200-t36_1-p1 and NEDG_01634-t36_1-p1) or NEDG_00200-t36_1-p1 or NEDG_01634-t36_1-p1 | -
ISC [2Fe-2S] Transfer | 4 H+ + IscU with bound [2Fe-2S] cluster => [2Fe-2S] iron-sulfur cluster + IscU scaffold protein | cytoplasm | - | NEDG_00200-t36_1-p1 | -
Thiazole phosphate synthesis | ATP + Dehydroglycine + 1-deoxy-D-xylulose 5-phosphate + H+ + IscS with bound sulfur + NADPH => 4-Methyl-5-(2-phosphoethyl)-thiazole + AMP + CO2 + 2 H2O + IscS sulfur acceptor protein + NADP+ + Diphosphate | cytoplasm | - | (NEDG_01398-t36_1-p1 and NEDG_01634-t36_1-p1) or NEDG_00299-t36_1-p1 or NEDG_01398-t36_1-p1 or NEDG_01634-t36_1-p1 | -
NAD kinase | ATP + NAD+ => ADP + H+ + NADP+ | cytoplasm | 2.7.1.23 | NEDG_00935-t36_1-p1 | -
Pantothenate synthase | Beta-Alanine + ATP + (R)-Pantoate => AMP + H+ + (R)-Pantothenate + Diphosphate | cytoplasm | 6.3.2.1 | NEDG_00830-t36_1-p1 | -
Thiazole phosphate synthesis | ATP + L-Cysteine + 1-deoxy-D-xylulose 5-phosphate + L-Tyrosine => 4-Hydroxy-benzyl alcohol + 4-Methyl-5-(2-phosphoethyl)-thiazole + L-Alanine + AMP + CO2 + H2O + H+ + Diphosphate | cytoplasm | - | (NEDG_00299-t36_1-p1 and NEDG_01634-t36_1-p1) or (NEDG_01398-t36_1-p1 and NEDG_01634-t36_1-p1) or NEDG_01398-t36_1-p1 or NEDG_01439-t36_1-p1 or NEDG_01634-t36_1-p1 | -
Dephospho-CoA kinase | ATP + Dephospho-CoA => ADP + CoA + H+ | cytoplasm | 2.7.1.24 | NEDG_00661-t36_1-p1 | -
Flavin reductase | H+ + NADPH + Riboflavin C17H20N4O6 => NADP+ + Reduced riboflavin | cytoplasm | 1.5.1.30, 1.5.1.41 | NEDG_02178-t36_1-p1 | -
FMN reductase | FMN + H+ + NADPH => Reduced FMN + NADP+ | cytoplasm | 1.5.1.38, 1.5.1.39, 1.5.1.- | NEDG_02178-t36_1-p1 | -
D-alanine transaminase | D-Alanine + Pyridoxal 5'-phosphate => Pyridoxamine 5'-phosphate + Pyruvate | cytoplasm | - | NEDG_00930-t36_1-p1 | -
Dihydrofolate reductase | 7,8-Dihydrofolate + H+ + NADPH => NADP+ + 5,6,7,8-Tetrahydrofolate | cytoplasm | 1.5.1.3 | NEDG_01277-t36_1-p1 or NEDG_01694-t36_1-p1 | -
FAD reductase | FAD + H+ + NADPH => FADH2 + NADP+ | cytoplasm | 1.5.1.30, 1.5.1.45 | NEDG_02178-t36_1-p1 | -
Gamma-glutamylcysteine synthetase | ATP + L-Cysteine + L-Glutamate => ADP + Gamma-L-Glutamyl-L-cysteine + H+ + Phosphate | cytoplasm | 6.3.2.2 | NEDG_02079-t36_1-p1 | -
Glutathione synthetase | ATP + Gamma-L-Glutamyl-L-cysteine + Glycine => ADP + Reduced glutathione + H+ + Phosphate | cytoplasm | 6.3.2.3 | NEDG_00430-t36_1-p1 | -
2-Octaprenylphenol hydroxylase | 2-Octaprenylphenol + 0.5 O2 => 2-Octaprenyl-6-hydroxyphenol | cytoplasm | - | NEDG_00994-t36_1-p1 | -
Dihydroneopterin triphosphate pyrophosphatase | 2-Amino-4-hydroxy-6-(erythro-1,2,3-trihydroxypropyl)dihydropteridine triphosphate + H2O => Dihydroneopterin monophosphate + H+ + Diphosphate | cytoplasm | 3.6.1.67 | NEDG_01241-t36_1-p1 or NEDG_01633-t36_1-p1 | -
Dihydroneopterin monophosphate dephosphorylase | Dihydroneopterin monophosphate + H2O => Dihydroneopterin + Phosphate | cytoplasm | 3.6.1.- | NEDG_01241-t36_1-p1 or NEDG_01633-t36_1-p1 | -
Thiamin pyrophosphatase | H2O + Thiamine diphosphate => H+ + Phosphate + Thiamin monophosphate | cytoplasm | 3.6.1.-, 3.6.1.15 | NEDG_00063 or NEDG_00143 or NEDG_00164 or NEDG_01616 or NEDG_01642 or NEDG_01122 or NEDG_01202 or NEDG_01213 | -
Biotin sulfoxide reductase | D-biotin d-sulfoxide + H+ + NADPH => Biotin + H2O + NADP+ | cytoplasm | 1.-.-.- | NEDG_00514 or NEDG_01991 | -

Genes: NEDG_00065-t36_1-p1, NEDG_00780-t36_1-p1, NEDG_00932-t36_1-p1, NEDG_01470, NEDG_00931-t36_1-p1, NEDG_00430-t36_1-p1, NEDG_00200-t36_1-p1, NEDG_01634-t36_1-p1, NEDG_00299-t36_1-p1, NEDG_00935-t36_1-p1, NEDG_00830-t36_1-p1, NEDG_01398-t36_1-p1, NEDG_01439-t36_1-p1, NEDG_01241-t36_1-p1, NEDG_01633-t36_1-p1, NEDG_00661-t36_1-p1, NEDG_02178-t36_1-p1, NEDG_00966-t36_1-p1, NEDG_00930-t36_1-p1, NEDG_01277-t36_1-p1, NEDG_01694-t36_1-p1, NEDG_02079-t36_1-p1, NEDG_00994-t36_1-p1, NEDG_00063, NEDG_00143, NEDG_00164, NEDG_01616, NEDG_01642, NEDG_01122, NEDG_01202, NEDG_01213, NEDG_00514, NEDG_01991, NEDG_01268